formaldehyde assimilation I (serine pathway) in an organism or community that the file does not name
Subsystem of MAGs_co_5657 (ParkinsonLab/ChickenGIT_modeling), a genome-scale metabolic model of an organism or community that the file does not name. It holds 5 reactions and 3 genes.

reaction | equation | compartment | EC | gene rule | PMID
2-phospho-D-glycerate hydro-lyase (phosphoenolpyruvate-forming) | 2-Phospho-D-glycerate <-> H2O + Phosphoenolpyruvate | cytosol | 4.2.1.11 | MAGs_co_5657_fna1_125527_126801 | -
2-Phospho-D-glycerate 2,3-phosphomutase | 2-Phospho-D-glycerate <-> 3-Phosphoglycerate | cytosol | 5.4.2.12 | MAGs_co_5657_fna1_81863_83380 | -
3-Phospho-D-erythronate hydro-lyase | 3-Phospho-D-erythronate <-> H2O + Phosphoenol-4-deoxy-3-tetrulosonate | cytosol | 4.2.1.11 | MAGs_co_5657_fna1_125527_126801 | -
5,10-Methylenetetrahydrofolate:glycine hydroxymethyltransferase | H2O + Glycine + 5-10-Methylenetetrahydrofolate <-> L-Serine + Tetrahydrofolate | cytosol | 2.1.2.1 | MAGs_co_5657_fna2_173898_172645 | -
5,10-methylenetetrahydromethanopterin:glycine hydroxymethyltransferase | L-Serine + H4MPT -> H2O + Glycine + 5,10-Methylenetetrahydromethanopterin | cytosol | 2.1.2.1 | MAGs_co_5657_fna2_173898_172645 | - Closed in the default model.

Genes: MAGs_co_5657_fna1_125527_126801, MAGs_co_5657_fna2_173898_172645, MAGs_co_5657_fna1_81863_83380